SRR9206447.asm1 (Gibbons-Lab/2021_microbiome_course_data): Sterol Biosynthesis
Organism: an organism or community that the file does not name
4 reactions and 1 gene.
The model file names no subsystems; reactions are grouped by the subsystem or pathway that their identifiers have in BiGG, VMH, KEGG or MetaCyc, so a group may be only a fragment of its pathway.

1. Hydroxymethylglutaryl CoA reductase (HMGCOAR), EC 1.1.1.34
   CoA + R Mevalonate + 2 NADP+ <-> 2 H+ + Hydroxymethylglutaryl CoA + 2 NADPH  (cytosol)
   MetaNetX MNXR100659

2. Mevalonate kinase  atp (MEVK1), EC 2.7.1.36
   ATP + R Mevalonate -> R 5 Phosphomevalonate + ADP + H+  (cytosol)
   Genes: k141_46_12
   Rhea 17065, 17066; KEGG R02245; MetaNetX MNXR101495

3. Phosphomevalonate kinase (PMEVK), EC 2.7.4.2
   R 5 Phosphomevalonate + ATP -> R 5 Diphosphomevalonate + ADP  (cytosol)
   Rhea 16341, 16342; KEGG R03245; MetaNetX MNXR103043

4. Diphosphomevalonate decarboxylase (DPMVD), EC 4.1.1.33
   R 5 Diphosphomevalonate + ATP -> ADP + CO2 + Isopentenyl diphosphate + Phosphate  (cytosol)
   Rhea 23732, 23733; KEGG R01121; MetaNetX MNXR97776